model_modified (SysBioChalmers/EnzymeConstrained_humanModels): Retinol metabolism
Organism: Homo sapiens
52 reactions and 35 genes.

reaction | equation | compartment | EC | gene rule | PMID
HMR_6632: NADP-Retinol Dehydrogenase | NADP+ + retinol => H+ + NADPH + retinal | endoplasmic reticulum | 1.1.1.300 | RDH11 or RDH8 or RDH10 or RDH12 or DHRS3 | -
HMR_6647: Retinal:NAD+ Oxidoreductase | H2O + NAD+ + retinal => 2 H+ + NADH + retinoate | endoplasmic reticulum | 1.2.1.36 | ALDH1A2 or ALDH1A1 | -
HMR_6658 | H+ + NADPH + O2 + retinoate => 18-hydroxy-all-trans-retinoate + H2O + NADP+ | endoplasmic reticulum | 1.14.14.1 | CYP1B1 or CYP1A1 or CYP2U1 | 12091498, 10823918
HMR_6674 | 13-cis-retinal + H2O + NAD+ <=> 2 H+ + NADH + retinoate | endoplasmic reticulum | 1.2.1.36 | ALDH1A2 or ALDH1A1 | 10559215
HMR_6701 | H+ + NADPH + O2 + retinoate => 4-hydroxy-all-trans-retinoate + H2O + NADP+ | endoplasmic reticulum | 1.14.-.- | CYP26A1 | -
HMR_6703 | 4-hydroxy-all-trans-retinoate + NADPH + O2 => 4-oxo-all-trans-retinoate + H+ + H2O + NADP+ | endoplasmic reticulum | 1.14.-.- | CYP26B1 | -
HMR_6649 | H+ + NADPH + O2 + retinal => 4-OH-retinal + H2O + NADP+ | endoplasmic reticulum | 1.14.14.1 | CYP1A2 | 9647871
HMR_6650 | retinal => 9-cis-retinal | endoplasmic reticulum | - | RBP1 | 9647871
HMR_6652 | 9-cis-retinal + H2O + NAD+ <=> 9-cis-retinoate + 2 H+ + NADH | endoplasmic reticulum | 1.2.1.36 | ALDH1A2 or ALDH1A1 | 11007799, 11279029, 10559215
HMR_6665 | 9-cis-retinoate + NADPH + O2 => 4-oxo-9-cis-retinoate + H+ + H2O + NADP+ | endoplasmic reticulum | 1.14.-.- | CYP26B1 | 12091498, 10823918
HMR_6669 | 4-oxo-9-cis-retinoate + UDP-glucuronate => 4-oxo-9-cis-retinoyl-beta-glucuronide + UDP | endoplasmic reticulum | 2.4.1.17 | UGT2B7 | 8295481
HMR_6654 | 9-cis-retinal + H+ + NADPH + O2 => 4-OH-9-cis-retinal + H2O + NADP+ | endoplasmic reticulum | 1.14.14.1 | CYP1A2 | 9647871
HMR_6656 | 4-OH-9-cis-retinal + NADPH + O2 => 4-oxo-9-cis-retinal + H+ + H2O + NADP+ | endoplasmic reticulum | 1.14.14.1 | CYP1A2 | -
HMR_6633: Alcohol Dehydrogenase | NAD+ + retinol => H+ + NADH + retinal | endoplasmic reticulum | 1.1.1.1, 1.1.1.105 | RDH5 or ADHFE1 or ADH5 | -
HMR_6642 | H+ + NADPH + O2 + retinol => 4-hydroxyvitamin A1 + H2O + NADP+ | endoplasmic reticulum | 1.14.-.- | CYP26B1 | 9581846
HMR_6644 | 9-cis-retinal + H+ + NADH <=> 9-cis-retinol + NAD+ | cytosol | 1.1.1.105 | RDH5 or RLBP1 or DHRS4 or DHRS4L2 or RBP3 | -
HMR_6655 | 4-OH-9-cis-retinal + NADPH + O2 => 4-oxo-9-cis-retinal + H+ + H2O + NADP+ | cytosol | 1.14.14.1 | CYP1A2 | -
HMR_6659 | 9-cis-retinoate <=> retinoate | cytosol | - | - | 9647871
HMR_6657 | H+ + NADPH + O2 + retinoate => 18-hydroxy-all-trans-retinoate + H2O + NADP+ | cytosol | 1.14.14.1 | CYP1B1 or CYP1A1 or CYP2U1 | 12091498, 10823918
HMR_6661 | 13-cis-retinoate <=> retinoate | cytosol | - | GSTM1 | 9647871
HMR_6700 | H+ + NADPH + O2 + retinoate => 4-hydroxy-all-trans-retinoate + H2O + NADP+ | cytosol | 1.14.-.- | CYP26A1 | -
HMR_6702 | 4-hydroxy-all-trans-retinoate + NADPH + O2 => 4-oxo-all-trans-retinoate + H+ + H2O + NADP+ | cytosol | 1.14.-.- | CYP26B1 | -
HMR_6664 | 9-cis-retinoate + NADPH + O2 => 4-oxo-9-cis-retinoate + H+ + H2O + NADP+ | cytosol | 1.14.-.- | CYP26B1 | 12091498, 10823918
HMR_6668 | 4-oxo-9-cis-retinoate + UDP-glucuronate <=> 4-oxo-9-cis-retinoyl-beta-glucuronide + UDP | cytosol | 2.4.1.17 | UGT2B7 | 8295481
HMR_6675 | 13-cis-retinal + H2O + NAD+ <=> 13-cis-retinoate + 2 H+ + NADH | cytosol | 1.2.1.36 | ALDH1A2 or ALDH1A1 | 10559215, 11007799
HMR_6679 | 13-cis-retinoate + UDP-glucuronate => 13-cis-retinoyl-glucuronide + UDP | cytosol | 2.4.1.17 | UGT2B7 | 10702251
HMR_6687 | 13-cis-retinoate + H+ + NADPH + O2 => 5,8-epoxy-13-cis-retinoate + H2O + NADP+ | cytosol | 1.14.-.- | CYP26B1 | 11221542
HMR_6676 | 13-cis-retinal + H2O + NAD+ <=> 13-cis-retinoate + 2 H+ + NADH | endoplasmic reticulum | 1.2.1.36 | ALDH1A2 or ALDH1A1 | 10559215, 11007799
HMR_6680 | 13-cis-retinoate + UDP-glucuronate => 13-cis-retinoyl-beta-D-glucuronide + UDP | endoplasmic reticulum | 2.4.1.17 | UGT2B7 | 10702251
HMR_6682 | 13-cis-retinoate + H+ + NADPH + O2 => 4-oxo-13-cis-retinoate + H2O + NADP+ | endoplasmic reticulum | 1.14.-.- | CYP26B1 | 12091498, 10823918
HMR_6677 | 13-cis-retinal + H+ + NADPH + O2 => 4-OH-13-cis-retinal + H2O + NADP+ | cytosol | 1.14.-.- | CYP26A1 | 9647871
HMR_6678 | 13-cis-retinal + H+ + NADPH + O2 => 4-OH-13-cis-retinal + H2O + NADP+ | endoplasmic reticulum | 1.14.-.- | CYP26A1 | 9647871
HMR_6691 | A2PE-H2 + H2O <=> APE + H+ + retinal | cytosol | - | - | -
HMR_6690 | APE + H+ + H2O <=> PE-LD pool + retinal | cytosol | - | - | -
HMR_6646 | H2O + NAD+ + retinal => 2 H+ + NADH + retinoate | cytosol | 1.2.1.36 | ALDH1A2 or ALDH1A1 | -
HMR_6651 | retinal => 11-cis-retinal | cytosol | - | RBP1 | -
HMR_6638 | 11-cis-retinal + H+ + NADH <=> 11-cis-retinol + NAD+ | cytosol | 1.1.1.105 | RDH5 or RLBP1 or DHRS4 or DHRS4L2 or RBP3 | -
HMR_6639 | 11-cis-retinol + PC-LD pool => 11-cis-retinyl-palmitate + 1-lysolecithin pool | cytosol | 2.3.1.135, 2.3.1.75 | DGAT2 or DGAT1 | -
HMR_6671 | 11-cis-retinol + palmitoyl-CoA <=> 11-cis-retinyl-palmitate + CoA | cytosol | 2.3.1.75, 2.3.1.76, 2.3.1.135 | DGAT2 or DGAT1 | -
HMR_8709 | 11-cis-retinal + H+ + NADPH <=> 11-cis-retinol + NADP+ | cytosol | 1.1.1.105 | RDH5 or RLBP1 or DHRS4 or DHRS4L2 or RBP3 | -
HMR_8711 | 11-cis-retinol <=> retinol | cytosol | - | - | -
HMR_6630 | NADP+ + retinol => H+ + NADPH + retinal | cytosol | 1.1.1.300 | RDH11 or RDH8 or RDH10 or RDH12 or DHRS3 | -
HMR_6672: HMR 6672 | 13-cis-retinal <=> retinal | cytosol | - | - | 9647871
HMR_6631 | NAD+ + retinol => H+ + NADH + retinal | cytosol | 1.1.1.1, 1.1.1.105 | RDH5 or ADHFE1 or ADH5 | -
HMR_6634 | NADPH + O2 + retinol => 4-oxoretinol + H+ + H2O + NADP+ | cytosol | 1.14.-.- | CYP26A1 | -
HMR_6635 | PC-LD pool + retinol => 1-lysolecithin pool + retinyl-ester | cytosol | 2.3.1.135, 2.3.1.75 | DGAT2 or DGAT1 | -
HMR_6636 | H2O + retinyl-ester => fatty acid-retinol pool + retinol | cytosol | 3.1.1.1, 3.1.1.3 | PNPLA4 or LIPE or PNPLA3 or LIPG or DAGLA or DAGLB or CEL or CES2 or PNPLA2 or PNLIPRP2 | -
HMR_6641 | H+ + NADPH + O2 + retinol => 4-hydroxyvitamin A1 + H2O + NADP+ | cytosol | 1.14.-.- | CYP26B1 | 9581846
HMR_6643 | retinol => 9-cis-retinol | cytosol | - | RBP1 | -
HMR_6692 | A2PE-H2 + FAD <=> A2PE + FADH2 | cytosol | - | - | -
HMR_6693 | A2PE + H2O <=> N-retinylidene-N-retinylethanolamine + phosphatidate-LD-PE pool | cytosol | - | - | -
HMR_8710 | 13-cis-retinal + H+ + NADH <=> 13-cis-retinol + NAD+ | cytosol | 1.1.1.315 | RDH5 | -

Genes: RDH11, RDH8, RDH10, RDH12, DHRS3, RDH5, ADHFE1, ADH5, CYP26A1, DGAT2, DGAT1, PNPLA4, LIPE, PNPLA3, LIPG, DAGLA, DAGLB, CEL, CES2, PNPLA2, PNLIPRP2, RLBP1, DHRS4, DHRS4L2, RBP3, CYP26B1, RBP1, ALDH1A2, ALDH1A1, CYP1A2, CYP1B1, CYP1A1, CYP2U1, GSTM1, UGT2B7